# Oxidative phosphorylation - Halomonas sp. H10-59
KEGG pathway hahq00190
Organism: Halomonas sp. H10-59 (Prokaryotes > Bacteria > other Gammaproteobacteria > Oceanospirillales)
The steps and any description are KEGG's general ones. This genome's genes are matched to them by orthology.
Only part of this genome's gene assignments is listed here.
Class: Metabolism > Energy metabolism

[Genes]
* ccoO (NFG57_03460): cytochrome c oxidase cbb3-type subunit II [K00405]
* ppk1 (NFG57_17075): polyphosphate kinase [K00937; EC 2.7.4.1]
* atpE (NFG57_20700): F-type H+-transporting ATPase subunit c [K02110]
* atpA (NFG57_20685): F-type H+/Na+-transporting ATPase subunit alpha [K02111; EC 7.1.2.2, 7.2.2.1]
* atpD (NFG57_20675): F-type H+/Na+-transporting ATPase subunit beta [K02112; EC 7.1.2.2, 7.2.2.1]
* coxB (NFG57_09395): cytochrome c oxidase subunit II [K02275; EC 7.1.1.9]
* cyoB (NFG57_05600): cytochrome o ubiquinol oxidase subunit I [K02298; EC 7.1.1.3]

[Modules complete in this genome]
* Cytochrome c oxidase, prokaryotes (M00155)
* F-type ATPase, prokaryotes and chloroplasts (M00157)
